One subsystem of Limosilactobacillus_mucosae_MAG_02_testmultiplegenomes (TheMEMOLab/SalmonMicrobialGenomeAtlas_SMGA), a genome-scale metabolic model of Limosilactobacillus mucosae: 4 reactions and 3 genes.
The model file names no subsystems; reactions are grouped by the subsystem or pathway that their identifiers have in BiGG, VMH, KEGG or MetaCyc, so a group may be only a fragment of its pathway.

reaction | equation | compartment | EC | gene rule | PMID
sn Glycero 3 phosphocholine glycerophosphohydrolase | H2O + Sn-Glycero-3-phosphocholine → H+ + Glycerol 3-phosphate + Choline | cytosol | 3.1.4.2, 3.1.4.46 | Limosilactobacillus_mucosae_MAG_02__testmultiplegenomes.RAST.CDS.1110 or Limosilactobacillus_mucosae_MAG_02__testmultiplegenomes.RAST.CDS.1318 | -
sn Glycerol 3 phosphate NAD plus 2 oxidoreductase | Nicotinamide adenine dinucleotide + Glycerol 3-phosphate ⇌ H+ + Nicotinamide adenine dinucleotide - reduced + Dihydroxyacetone phosphate | cytosol | 1.1.1.8, 1.1.1.94 | Limosilactobacillus_mucosae_MAG_02__testmultiplegenomes.RAST.CDS.596 | -
sn Glycerol 3 phosphate NADP plus 2 oxidoreductase | Nicotinamide adenine dinucleotide phosphate + Glycerol 3-phosphate ⇌ H+ + Nicotinamide adenine dinucleotide phosphate - reduced + Dihydroxyacetone phosphate | cytosol | 1.1.1.94 | Limosilactobacillus_mucosae_MAG_02__testmultiplegenomes.RAST.CDS.596 | -
sn Glycero 3 phosphoethanolamine glycerophosphohydrolase | H2O + Sn-Glycero-3-phosphoethanolamine → H+ + Glycerol 3-phosphate + Ethanolamine | cytosol | 3.1.4.2, 3.1.4.46 | Limosilactobacillus_mucosae_MAG_02__testmultiplegenomes.RAST.CDS.1318 or Limosilactobacillus_mucosae_MAG_02__testmultiplegenomes.RAST.CDS.1110 | -

Genes: Limosilactobacillus_mucosae_MAG_02__testmultiplegenomes.RAST.CDS.596, Limosilactobacillus_mucosae_MAG_02__testmultiplegenomes.RAST.CDS.1110, Limosilactobacillus_mucosae_MAG_02__testmultiplegenomes.RAST.CDS.1318

Subsystem: Glycerophospholipid metabolism